ZS_bin_24_pep (JianfengLiu1/Biohydrogen_GEMs_iMeta), a genome-scale metabolic model of an organism or community that the file does not name: subsystems with one or two reactions
The model file names no subsystems; reactions are grouped by the subsystem or pathway that their identifiers have in BiGG, VMH, KEGG or MetaCyc, so a group may be only a fragment of its pathway.

- 2-Dehydropantoate ⇌ 3-Methyl-2-oxobutanoate + Formaldehyde in the cytosol. 2-dehydropantoate formaldehyde-lyase (3-methyl-2-oxobutanoate-forming) (EC 2.1.2.11, 4.1.2.12), encoded by ZS_bin_24_GM000313.
Subsystem: Pantothenate and CoA biosynthesis

- 2-Oxoglutarate + Beta-Alanine ⇌ L-Glutamate + Malonate semialdehyde in the cytosol. 3-Aminopropanoate 2-oxoglutarate aminotransferase, no gene assigned.
Subsystem: Alanine, aspartate and glutamate metabolism

- 4-Aminobutanal + H2O + Nicotinamide adenine dinucleotide phosphate ⇌ 4-Aminobutanoate + 2 H+ + Nicotinamide adenine dinucleotide phosphate - reduced in the cytosol. 4-Aminobutyraldehyde:NAD+ oxidoreductase (EC 1.2.1.3), no gene assigned.
Subsystem: Urea cycle and metabolism of amino groups

- 4-Hydroxyphenylacetaldehyde + H2O + Nicotinamide adenine dinucleotide ⇌ 4-Hydroxyphenylacetate + 2 H+ + Nicotinamide adenine dinucleotide - reduced in the cytosol. Aldehyde dehydrogenase  4 hydroxyphenylacetaldehyde  NAD (EC 1.2.1.53), encoded by ZS_bin_24_GM000114.
Subsystem: Aromatic Acid Breakdown

- N-Acetyl-D-glucosamine 6-phosphate ⇌ N-Acetyl-D-glucosamine 1-phosphate in the cytosol. Phosphoacetylglucosamine mutase (EC 5.4.2.3), no gene assigned.
Subsystem: Aminosugars metabolism

- FMN C17H19N4O9P + H2O → Phosphate + Riboflavin C17H20N4O6 in the cytosol. Acid phosphatase (FMN) (EC 3.1.3.102, 3.1.3.2), encoded by ZS_bin_24_GM000302.
Subsystem: Riboflavin metabolism

- Coenzyme A + H2O → 2 H+ + Pantetheine 4'-phosphate + Adenosine 3',5'-bisphosphate in the cytosol. Acyl Carrier Protein Synthase (EC 3.6.1.-), no gene assigned.
Subsystem: Vitamins and Cofactor Biosynthesis

- ADPglucose + H2O → AMP + D-Glucose 1-phosphate + 2 H+ in the cytosol. ADPglucose diphosphatase (EC 3.6.1.13, 3.6.1.21, 3.6.1.9), no gene assigned.
- CMP + CTP ⇌ 2 CDP in the cytosol. Adenylate kinase, no gene assigned.
Subsystem: Nucleotides

- Two linked disacharide tetrapeptide murein units (uncrosslinked, middle of chain) → 2 N-Acetyl-D-glucosamine(anhydrous)N-Acetylmuramyl-tetrapeptide in the periplasm. Murein lytic transglycosylase (murein4p4p) (periplasm), no gene assigned.
- N-Acetyl-D-glucosamine(anhydrous)N-Acetylmuramyl-tetrapeptide + H2O → L-alanine-D-glutamate-meso-2,6-diaminoheptanedioate-D-alanine + N-Acetyl-D-glucosamine(anhydrous)N-Acetylmuramic acid in the periplasm. N-Acetyl-D-glucosamine(anhydrous)N-Acetylmuramyl-tetrapeptide amidase (periplasm), no gene assigned.
Subsystem: Murein Recycling

- 5-amino-1-(5-phospho-D-ribosyl)imidazole + CO2 ⇌ 5-amino-1-(5-phospho-D-ribosyl)imidazole-4-carboxylate + H+ in the cytosol. Phosphoribosylaminoimidazole carboxylase (EC 4.1.1.21), encoded by ZS_bin_24_GM000334.
Subsystem: IMP Biosynthesis

- D-Glyceraldehyde + H+ + Nicotinamide adenine dinucleotide phosphate - reduced ⇌ Glycerol + Nicotinamide adenine dinucleotide phosphate in the cytosol. Alcohol dehydrogenase  glycerol  NADP (EC 1.1.1.2, 1.1.1.21, 1.1.1.372, 1.1.1.72), encoded by ZS_bin_24_GM000594.
- D-Glyceraldehyde + H2O + Nicotinamide adenine dinucleotide → (R)-Glycerate + 2 H+ + Nicotinamide adenine dinucleotide - reduced in the cytosol. D-Glyceraldehyde dehydrogenase (EC 1.2.1.3), encoded by ZS_bin_24_GM000114.
Subsystem: Glycerolipid metabolism

- Aminoacetaldehyde + H2O + Nicotinamide adenine dinucleotide ⇌ Glycine + 2 H+ + Nicotinamide adenine dinucleotide - reduced in the cytosol. Aminoacetaldehyde oxidation, no gene assigned.
Subsystem: Sulfur metabolism

- ATP + H+ + Pantetheine 4'-phosphate → Dephospho-CoA + Diphosphate in the cytosol. ATP:pantetheine-4'-phosphate adenylyltransferase (EC 2.7.7.3), encoded by ZS_bin_24_GM000090.
Subsystem: Cofactor and Prosthetic Group Biosynthesis, Pantothenate and CoA Biosynthesis

- L-Arginine + H2O → Ornithine + Urea in the cytosol. Arginase (EC 3.5.3.1), encoded by ZS_bin_24_GM000863.
Subsystem: Urea cycle/amino group metabolism

- Coenzyme A + 4 H+ + O-Succinylbenzoyl-CoA ⇌ Benzoyl-CoA + Succinyl-CoA in the cytosol. Benzoylsuccinyl-CoA thiolase, no gene assigned.
- Benzoate + 4 H+ + Succinyl-CoA ⇌ Benzoyl-CoA + Succinate in the cytosol. Succinyl:benzoate CoA transferase, no gene assigned.
Subsystem: Aromatic Compound degradation

- Acetoacetate + Butanoyl-CoA → Acetoacetyl-CoA + Butyrate (n-C4:0) in the cytosol. BUTCT2, encoded by ZS_bin_24_GM000748 and ZS_bin_24_GM000749.
Subsystem: Lysine degradation

- 2 Hydrogen peroxide → 2 H2O + O2 in the cytosol. Catalase (EC 1.11.1.21, 1.11.1.6), no gene assigned.
Subsystem: ROS Detoxification

- Calcium [cytosol] + Sodium [extracellular space] ⇌ Calcium [extracellular space] + Sodium [cytosol]. CAt6, no gene assigned.
- H+ [extracellular space] + L-Malate [cytosol] → H+ [cytosol] + L-Malate [extracellular space]. MALt3r, encoded by ZS_bin_24_GM000434 or ZS_bin_24_GM000673.
Subsystem: Secondary transporters

- Cellobiose + Phosphate ⇌ D-Glucose 1-phosphate + D-Glucose in the cytosol. Cellobiose phosphorylase (EC 2.4.1.20), encoded by ZS_bin_24_GM000887.
Subsystem: Cellulose Metabolism

- Carboxymycobactin T (R=8 carbon, final carbon is carboxyl group) + Iron (Fe3+) → Iron(III) chelated carboxymycobactin T (R=8 carbon, final carbon is carboxyl group) in the extracellular space. Carboxymycobactin Fe loading reaction  spontaneous, spontaneous (no gene).
- Iron (Fe3+) + Pyoverdine P putida specific ⇌ Ferrypyoverdine P putida KT2440 specific in the extracellular space. Ferripyoverdine complex formation  P putida KT2440 specific, spontaneous (no gene).
Subsystem: Iron uptake and metabolism

- Flavin adenine dinucleotide reduced + Menaquinone 8 → Flavin adenine dinucleotide oxidized + Menaquinol 8 in the cytosol. Menaquinone:FAD oxidoreductase, encoded by ZS_bin_24_GM000194 or ZS_bin_24_GM000740.
Subsystem: Energy Metabolism

- 2 Formaldehyde + H2O → Formate + H+ + Methanol in the cytosol. Formaldehyde dismutase, no gene assigned.
Subsystem: Formaldehyde Metabolism

- N1-(5-Phospho-D-ribosyl)glycinamide + H2O + 5,10-Methenyltetrahydrofolate → N2-Formyl-N1-(5-phospho-D-ribosyl)glycinamide + 2 H+ + 5,6,7,8-Tetrahydrofolate in the cytosol. FGFT_1, encoded by ZS_bin_24_GM000331.
Subsystem: One carbon pool by folate

- Farnesyl diphosphate + Isopentenyl diphosphate → Geranylgeranyl diphosphate + Diphosphate in the cytosol. Farnesyltranstransferase (EC 2.5.1.29), encoded by ZS_bin_24_GM000953.
Subsystem: Cholesterol metabolism

- L-fuculose [extracellular space] + Phosphoenolpyruvate [cytosol] → L-Fuculose 1-phosphate [cytosol] + Pyruvate [cytosol]. FUCpts, no gene assigned.
Subsystem: PEP-dependent transporter

- ATP + Glycerol → ADP + Glycerol 3-phosphate + H+ in the cytosol. Glycerol kinase (reversible), encoded by ZS_bin_24_GM000830.
Subsystem: Lipid Metabolism

- 2 H+ + Hydroxylamine + Nicotinamide adenine dinucleotide - reduced ⇌ H2O + Nicotinamide adenine dinucleotide + Ammonium in the cytosol. Hydroxylamine reductase (EC 1.7.1.10, 1.7.99.1), encoded by ZS_bin_24_GM000553.
Subsystem: Nitrite metabolism

- (R)-3-Hydroxybutyryl-CoA ⇌ Crotonoyl-CoA + H2O in the cytosol. (3R)-3-Hydroxybutanoyl-CoA hydro-lyase (EC 4.2.1.55), encoded by ZS_bin_24_GM000057.
Subsystem: Glyoxylate and dicarboxylate metabolism

- All trans Hexaprenyl diphosphate + Isopentenyl diphosphate → All-trans-Heptaprenyl diphosphate + Diphosphate in the cytosol. Trans-hexaprenyltranstransferase (EC 2.5.1.-), encoded by ZS_bin_24_GM000953.
Subsystem: Teichoic acid biosynthesis

- Isocitrate + Nicotinamide adenine dinucleotide ⇌ 2-Oxoglutarate + CO2 + Nicotinamide adenine dinucleotide - reduced in the cytosol. Isocitrate dehydrogenase (NAD) (EC 1.1.1.286, 1.1.1.41), encoded by ZS_bin_24_GM001024.
Subsystem: Citrate cycle (TCA cycle)

- (S)-2-Aceto-2-hydroxybutanoate → (R)-3-Hydroxy-3-methyl-2-oxopentanoate in the cytosol. Ketol-acid reductoisomerase, encoded by ZS_bin_24_GM000907.
- (R)-3-Hydroxy-3-methyl-2-oxopentanoate + H+ + Nicotinamide adenine dinucleotide phosphate - reduced → (R)-2,3-Dihydroxy-3-methylpentanoate + Nicotinamide adenine dinucleotide phosphate in the cytosol. Ketol-acid reductoisomerase, (R)-2,3-Dihydroxy-3-methylpentanoate forming, encoded by ZS_bin_24_GM000907.
Subsystem: Amino acid metabolism: Valine, Leucine and Isoleucine biosynthesis

- Acetyl-CoA + 22 H+ + 8 Malonyl CoA + 15 Nicotinamide adenine dinucleotide phosphate - reduced → 8 CO2 + 9 Coenzyme A + 7 H2O + 15 Nicotinamide adenine dinucleotide phosphate + Octadecenoate (n-C18:1) in the cytosol. B-ketoacyl synthetase (n-C18:1), encoded by (ZS_bin_24_GM000253 and ZS_bin_24_GM000254 and ZS_bin_24_GM000255) or (ZS_bin_24_GM000253 and ZS_bin_24_GM000254 and ZS_bin_24_GM000255 and ZS_bin_24_GM000256).
- Acetyl-CoA + 19 H+ + 7 Malonyl CoA + 13 Nicotinamide adenine dinucleotide phosphate - reduced → 7 CO2 + 8 Coenzyme A + 6 H2O + Hexadecenoate (n-C16:1) + 13 Nicotinamide adenine dinucleotide phosphate in the cytosol. B-ketoacyl synthetase (n-C16:1), encoded by (ZS_bin_24_GM000253 and ZS_bin_24_GM000254 and ZS_bin_24_GM000255) or (ZS_bin_24_GM000253 and ZS_bin_24_GM000254 and ZS_bin_24_GM000255 and ZS_bin_24_GM000256).
Subsystem: Fatty acid synthesis

- Acetyl-CoA + 20 H+ + 7 Malonyl CoA + 14 Nicotinamide adenine dinucleotide phosphate - reduced → 7 CO2 + 8 Coenzyme A + 6 H2O + Hexadecanoate (n-C16:0) + 14 Nicotinamide adenine dinucleotide phosphate in the cytosol. B-ketoacyl synthetase (palmitate, n-C16:0) (EC 2.3.1.41, 2.3.1.85), encoded by (ZS_bin_24_GM000253 and ZS_bin_24_GM000254 and ZS_bin_24_GM000255) or (ZS_bin_24_GM000253 and ZS_bin_24_GM000254 and ZS_bin_24_GM000255 and ZS_bin_24_GM000256).
Subsystem: Fatty acid elongation

- L-Methionine ⇌ D-Methionine in the cytosol. METRR, encoded by ZS_bin_24_GM000919.
Subsystem: Cysteine and methionine metabolism

- Dihydroxyacetone phosphate → Methylglyoxal + Phosphate in the cytosol. Methylglyoxal synthase (EC 4.2.3.3), spontaneous (no gene).
Subsystem: Methylglyoxal Metabolism

- Coenzyme A + Malonate semialdehyde + Nicotinamide adenine dinucleotide → Acetyl-CoA + CO2 + Nicotinamide adenine dinucleotide - reduced in the cytosol. Methylmalonate-semialdehyde dehydrogenase (malonic semialdehyde) (EC 1.2.1.18, 1.2.1.27), no gene assigned.
Subsystem: Inositol Metabolism

- 2 Mycothiol (reduced) + Nicotinamide adenine dinucleotide phosphate ⇌ H+ + Mycothiol (oxidized - dimer) + Nicotinamide adenine dinucleotide phosphate - reduced in the cytosol. MYCTR, encoded by ZS_bin_24_GM000880.
- Oxidized glutathione + 2 Mycothiol (reduced) → 2 Reduced glutathione + Mycothiol (oxidized - dimer) in the cytosol. MYCTR2, encoded by ZS_bin_24_GM000880.
Subsystem: Redox Metabolism

- H+ + Menaquinone 7 + Nicotinamide adenine dinucleotide - reduced → Menaquinol 7 + Nicotinamide adenine dinucleotide in the cytosol. NADH dehydrogenase  Menaquinone 7  no proton, encoded by ZS_bin_24_GM000952.
- 2 H+ [cytosol] + Menaquinol 7 [cytosol] + Nitrate [cytosol] → H2O [cytosol] + 2 H+ [extracellular space] + Menaquinone 7 [cytosol] + Nitrite [cytosol]. Nitrate reductase, encoded by ZS_bin_24_GM000244.
Subsystem: Membrane bioenergetics

- H+ + Nicotinate + 5-Phospho-alpha-D-ribose 1-diphosphate ⇌ Nicotinate D-ribonucleotide + Diphosphate in the cytosol. NAPRTase (rev) (EC 2.4.2.11), no gene assigned.
Subsystem: Nicotinate and nicotinamide metabolism

- H+ + Ammonia ⇌ Ammonium in the cytosol. Ammomnium proton dissociation, spontaneous (no gene).
Subsystem: Other

- ATP [cytosol] + H2O [cytosol] + Nitrate [extracellular space] → ADP [cytosol] + H+ [cytosol] + Nitrate [cytosol] + Phosphate [cytosol]. NO3abc, encoded by ZS_bin_24_GM000008.
- ATP [cytosol] + H2O [cytosol] + L-Threonine [extracellular space] → ADP [cytosol] + H+ [cytosol] + Phosphate [cytosol] + L-Threonine [cytosol]. L-threonine transport via ABC system, encoded by ZS_bin_24_GM000984 and ZS_bin_24_GM000985 and ZS_bin_24_GM000986 and ZS_bin_24_GM000987 and ZS_bin_24_GM000988.
Subsystem: ATP-driven transport

- ATP + H2O → ADP + H+ + Phosphate in the cytosol. Nucleoside-triphosphatase (ATP) (EC 3.6.1.15, 3.6.1.3, 3.6.1.5, 3.6.1.8, 3.6.3.1, 3.6.3.10, 3.6.3.11, 3.6.3.12, 3.6.3.14, 3.6.3.15, 3.6.3.16, 3.6.3.17, 3.6.3.18, 3.6.3.19, 3.6.3.2, 3.6.3.20, 3.6.3.21, 3.6.3.22, 3.6.3.23, 3.6.3.24, 3.6.3.25, 3.6.3.26, 3.6.3.27, 3.6.3.28, 3.6.3.29, 3.6.3.3, 3.6.3.30, 3.6.3.31, 3.6.3.32, 3.6.3.33, 3.6.3.34, 3.6.3.35, 3.6.3.36, 3.6.3.37, 3.6.3.38, 3.6.3.39, 3.6.3.4, 3.6.3.40, 3.6.3.41, 3.6.3.42, 3.6.3.43, 3.6.3.44, 3.6.3.46, 3.6.3.47, 3.6.3.48, 3.6.3.49, 3.6.3.5, 3.6.3.50, 3.6.3.51, 3.6.3.52, 3.6.3.53, 3.6.3.54, 3.6.3.6, 3.6.3.7, 3.6.3.8, 3.6.3.9, 3.6.4.1, 3.6.4.10, 3.6.4.11, 3.6.4.12, 3.6.4.13, 3.6.4.2, 3.6.4.3, 3.6.4.4, 3.6.4.5, 3.6.4.6, 3.6.4.7, 3.6.4.8, 3.6.4.9), encoded by ZS_bin_24_GM000827.
- ATP + H2O → ADP + H+ + Phosphate in the cytosol. ATP maintenance requirement (EC 3.6.1.15, 3.6.1.3, 3.6.1.5), no gene assigned.
Subsystem: Biomass and maintenance functions

- 2 H+ [periplasm] + Nitrite [periplasm] + 3 Ubiquinol-8 [cytosol] → 2 H2O [periplasm] + Ammonium [periplasm] + 3 Ubiquinone-8 [cytosol]. Nitrite Reductase (Ubiquinole-8, periplasm), no gene assigned.
Subsystem: Nitrogen metabolism

- (S)-3-Methyl-2-oxopentanoate + Coenzyme A + 4 H+ + Nicotinamide adenine dinucleotide → CO2 + 2-methylbutanoyl-CoA + Nicotinamide adenine dinucleotide - reduced in the cytosol. OIVD2E, no gene assigned.
- 3-Methyl-2-oxobutanoate + Coenzyme A + Oxidized ferredoxin → CO2 + Reduced ferredoxin + H+ + Isobutyryl-CoA in the cytosol. VOR2bE, encoded by ZS_bin_24_GM000797.
Subsystem: Stickland Reaction

- All-trans-Heptaprenyl diphosphate + Isopentenyl diphosphate → All-trans-Octaprenyl diphosphate + Diphosphate in the cytosol. R05611, no gene assigned.
Subsystem: Ubiquinone and other terpenoid-quinone biosynthesis

- 2-Oxoglutarate + Pyridoxamine 5'-phosphate → D-Glutamate + Pyridoxal 5'-phosphate in the cytosol. P52O, no gene assigned.
Subsystem: Vitamin B6 metabolism

- ATP + Bicarbonate + Pyruvate → ADP + H+ + Oxaloacetate + Phosphate in the cytosol. Pyruvate carboxylase (EC 6.4.1.1), encoded by ZS_bin_24_GM000284.
Subsystem: TCA cycle

- Beta D glucose 6 phosphate ⇌ Beta D Glucose 1 phosphate in the cytosol. B phosphoglucomutase (EC 5.4.2.6), encoded by ZS_bin_24_GM000459.
Subsystem: Carbohydrates and related molecules

- ATP + Bicarbonate + Propanoyl-CoA → ADP + H+ + (S)-Methylmalonyl-CoA + Phosphate in the cytosol. Propionyl-CoA carboxylase (EC 6.4.1.3), encoded by ZS_bin_24_GM000979.
Subsystem: Propanoate metabolism

- L-Serine ⇌ D-Serine in the cytosol. Serine racemase (EC 5.1.1.10, 5.1.1.18), encoded by ZS_bin_24_GM000919.
Subsystem: Glycine, serine and threonine metabolism

- H+ + Nicotinamide adenine dinucleotide phosphate - reduced + Succinyl-CoA ⇌ Coenzyme A + Nicotinamide adenine dinucleotide phosphate + Succinic semialdehyde in the cytosol. Succinyl-coA reductase (NADPH) (EC 1.2.1.76), encoded by ZS_bin_24_GM000594.
Subsystem: Oxidoreduction of electron transfer metabolites

- Folate + 2 H+ + 2 Nicotinamide adenine dinucleotide - reduced → 2 Nicotinamide adenine dinucleotide + 5,6,7,8-Tetrahydrofolate in the cytosol. 5,6,7,8-Tetrahydrofolate:NAD+ oxidoreductase (EC 1.5.1.3), no gene assigned.
Subsystem: Folate biosynthesis

- ATP + Thiamin → AMP + H+ + Thiamine diphosphate in the cytosol. Thiamine diphosphokinase (EC 2.7.6.2), encoded by ZS_bin_24_GM000635.
Subsystem: Thiamine metabolism

- H2O + UDP-N-acetyl-D-glucosamine ⇌ N-Acetyl-D-mannosamine + H+ + UDP in the cytosol. UDP-N-acetyl-D-glucosamine 2-epimerase (Hydrolysis) (EC 3.2.1.183, 5.1.3.14, 5.1.3.7), encoded by ZS_bin_24_GM000315.
Subsystem: Aminosugar metabolism

- Phosphoenolpyruvate + UDP-N-acetyl-D-glucosamine → Phosphate + UDP-N-acetyl-3-O-(1-carboxyvinyl)-D-glucosamine in the cytosol. UDP-N-acetylglucosamine 1-carboxyvinyltransferase, no gene assigned.
Subsystem: Cell Wall/Membrane/Envelope Metabolism

- H+ + Nicotinamide adenine dinucleotide - reduced + UDP-N-acetyl-3-O-(1-carboxyvinyl)-D-glucosamine → Nicotinamide adenine dinucleotide + UDP-N-acetylmuramate in the cytosol. UAGHD, no gene assigned.
Subsystem: Amino sugar and nucleotide sugar metabolism

- Zinc [extracellular space] → Zinc [cytosol]. Cation Diffusion Facilitator (Cdf) Tcdb:2.A.4.2.3, encoded by ZS_bin_24_GM000286.
Subsystem: Channel-type facilitator